Tropheryma whipplei str. Twist (ModelSEED/ProjectNotebooks): Peptidoglycan biosynthesis
Organism: Tropheryma whipplei str. Twist
6 reactions and 4 genes.
The model file names no subsystems; reactions are grouped by the subsystem or pathway that their identifiers have in BiGG, VMH, KEGG or MetaCyc, so a group may be only a fragment of its pathway.

- Bactoprenyl diphosphate + H2O → Undecaprenylphosphate + H+ + Phosphate in the cytosol. Undecaprenyl-diphosphate phosphohydrolase (EC 3.6.1.27), encoded by peg_315.
- UDP-N-acetylmuramoyl-L-alanyl-D-glutamyl-6-carboxy-L-lysyl-D-alanyl- D-alanine + Undecaprenylphosphate ⇌ UMP + Undecaprenyl-diphospho-N-acetylmuramoyl-L-alanyl-D-glutamyl-meso-2-6-diaminopimeloyl-D-alanyl-D-alanine in the cytosol. UDPMurAc(oyl-L-Ala-D-gamma-Glu-L-Lys-D-Ala-D-Ala):undecaprenyl- (EC 2.7.8.13), encoded by peg_224.
- UDPMurAc(oyl-L-Ala-D-gamma-Glu-L-Lys-D-Ala-D-Ala) + Undecaprenylphosphate ⇌ MurAc(oyl-L-Ala-D-gamma-Glu-L-Lys-D-Ala-D-Ala)-diphospho- undecaprenol + UMP in the cytosol. UDPMurAc(oyl-L-Ala-D-gamma-Glu-L-Lys-D-Ala-D-Ala):undecaprenyl- (EC 2.7.8.13), encoded by peg_224.
- MurAc(oyl-L-Ala-D-gamma-Glu-L-Lys-D-Ala-D-Ala)-diphospho- undecaprenol + UDP-N-acetylglucosamine ⇌ UDP + Undecaprenyl-diphospho-N-acetylmuramoyl-(N-acetylglucosamine)-L-alanyl-gamma-D-glutamyl-L-lysyl-D-alanyl-D-alanine in the cytosol. UDP-N-acetylglucosamine-N-acetylmuramyl-(pentapeptide)pyrophosphoryl-undecaprenol N-acetylglucosamine transferase (EC 2.4.1.227), encoded by peg_228.
- ATP + NH3 + Undecaprenyl-diphospho-N-acetylmuramoyl-(N-acetylglucosamine)-L-alanyl-gamma-D-glutamyl-L-lysyl-D-alanyl-D-alanine → ADP + Undecaprenyl-diphospho-N-acetylmuramoyl-(N-acetylglucosamine)-L-alanyl-D-isoglutaminyl-L-lysyl-D-alanyl-D-alanine + H+ + Phosphate in the cytosol. Undecaprenyl-diphospho-N-acetylmuramoyl-(N-acetylglucosamine)- (EC 6.3.5.-), encoded by peg_261.
- UDP-N-acetylglucosamine + Undecaprenyl-diphospho-N-acetylmuramoyl-L-alanyl-D-glutamyl-meso-2-6-diaminopimeloyl-D-alanyl-D-alanine ⇌ Undecaprenyl-diphospho-N-acetylmuramoyl--N-acetylglucosamine-L-ala-D-glu-meso-2-6-diaminopimeloyl-D-ala-D-ala + UDP in the cytosol. UDP-N-acetylglucosamine-N-acetylmuramyl-(pentapeptide)pyrophosphoryl-undecaprenol N-acetylglucosamine transferase (EC 2.4.1.227), encoded by peg_228.

Genes: peg_228, peg_315, peg_224, peg_261